One subsystem of Chlamydophila pneumoniae AR39 (ModelSEED/ProjectNotebooks), a genome-scale metabolic model of Chlamydia pneumoniae AR39: 3 reactions and 3 genes.
The model file names no subsystems; reactions are grouped by the subsystem or pathway that their identifiers have in BiGG, VMH, KEGG or MetaCyc, so a group may be only a fragment of its pathway.

1. UDP-N-acetylmuramate:L-alanine ligase (ADP-forming), EC 6.3.2.8
   ATP + L-Alanine + UDP-MurNAc → ADP + Phosphate + UDP-N-acetylmuramoyl-L-alanine + H+  (cytosol)
   Genes: peg_922

2. UDP-N-acetylmuramoyl-L-alanine:D-glutamate ligase(ADP-forming), EC 6.3.2.9
   ATP + UDP-N-acetylmuramoyl-L-alanine + D-Glutamate → ADP + UDP-N-acetylmuramoyl-L-alanyl-D-glutamate + Phosphate + H+  (cytosol)
   Genes: peg_926

3. L-Glutamate racemase, EC 5.1.1.3
   L-Glutamate ⇌ D-Glutamate  (cytosol)
   Genes: GAP

Subsystem: D-Glutamine and D-glutamate metabolism